Arginine and proline metabolism in Streptococcus pleomorphus DSM 20574
Subsystem of AGORA 1.03 Streptococcus pleomorphus DSM 20574, a genome-scale metabolic model of Streptococcus pleomorphus DSM 20574. It holds 17 reactions and 16 genes.

1. acetylornithine transaminase (ACOTA), EC 2.6.1.11
   N(2)-acetyl-L-ornithine + 2-Oxoglutarate <=> 2-acetamido-5-oxopentanoate + L-glutamate(1-)  (cytosol)
   Genes: g.207294.CDS.34

2. glutamate 5-kinase (GLU5K), EC 2.7.2.11
   ATP + L-glutamate(1-) => ADP + L-Glutamate 5-phosphate  (cytosol)
   Genes: g.207294.CDS.314

3. Glutamate-5-semialdehyde dehydrogenase, reversible (G5SDr)
   L-Glutamate 5-phosphate + H+ + NADPH <=> L-Glutamate 5-semialdehyde + NADP+ + phosphate  (cytosol)
   Genes: g.207294.CDS.415

4. ornithine transacetylase (ORNTAC), EC 2.3.1.35
   N(2)-acetyl-L-ornithine + L-glutamate(1-) <=> N-acetyl-L-glutamate(2-) + Ornithine  (cytosol)
   Genes: g.207294.CDS.751

5. acetylglutamate kinase (ACGK), EC 2.7.2.8
   N-acetyl-L-glutamate(2-) + ATP => N-acetyl-L-gamma-glutamyl phosphate(3-) + ADP  (cytosol)
   Genes: g.207294.CDS.849 or g.207294.CDS.849

6. ornithine cyclodeaminase (ORNCD), EC 4.3.1.12
   Ornithine => Ammonium + L-proline  (cytosol)
   Genes: g.207294.CDS.1737

7. L-ProlineNADP+ 5-oxidoreductase (P5CRyr)
   NADP+ + L-proline <=> 1-Pyrroline-5-carboxylate + 2 H+ + NADPH  (cytosol)
   Genes: g.207294.CDS.1546

8. L-ProlineNAD+ 5-Oxidoreductase (PRO1x), EC 1.5.1.2, 1.5.99.8
   NAD+ + L-proline => 1-Pyrroline-5-carboxylate + 2 H+ + NADH  (cytosol)
   Genes: g.207294.CDS.1546

9. amidase (AMID), EC 3.5.1.4
   4-Guanidinobutanamide + H2O => 4-Guanidinobutanoate + Ammonium  (cytosol)
   Genes: g.207294.CDS.1498

10. amidase (AMID2), EC 3.5.1.11, 3.5.1.4
   H2O + 2-Phenylacetamide => Ammonium + phenylacetate  (cytosol)
   Genes: g.207294.CDS.1498

11. amidase (AMID4), EC 3.5.1.4
   Acetamide + H2O => acetate + Ammonium  (cytosol)
   Genes: g.207294.CDS.1498

12. amidase (AMID5), EC 3.5.1.4
   Acrylamide + H2O => acrylate + Ammonium  (cytosol)
   Genes: g.207294.CDS.1498

13. L-Erythro-4-Hydroxyglutamate:2-Oxoglutarate Aminotransferase (EHGLAT), EC 2.6.1.23
   2-Oxoglutarate + erythro-4-hydroxy-L-glutamate(1-) => 4-hydroxy-2-oxoglutarate(2-) + L-glutamate(1-)  (cytosol)
   Genes: g.207294.CDS.531 or g.207294.CDS.1009 or g.207294.CDS.1861 or g.207294.CDS.431

14. 2-dehydro-3-deoxy-phosphogluconate aldolase (DDPGA), EC 4.1.3.16, 4.1.3.42
   4-hydroxy-2-oxoglutarate(2-) <=> glyoxylate + pyruvate  (cytosol)
   Genes: ((g.207294.CDS.1355 or g.207294.CDS.1222) and (g.207294.CDS.1222 or g.207294.CDS.1355)) or (g.207294.CDS.1222 or g.207294.CDS.1355)

15. gamma-glutamyl-gamma aminobutyric acid dehydrogenase (GGGABADr), EC 1.2.1.-
   gamma-glutamyl-gamma-butyraldehyde + H2O + NADP+ <=> gamma-glutamyl-gamma aminobutyric acid + 2 H+ + NADPH  (cytosol)
   Genes: g.207294.CDS.1657

16. Gamma-glutamyl-gamma aminobutyric acid dehydrogenase, NAD (GGGABARr)
   gamma-glutamyl-gamma-butyraldehyde + H2O + NAD+ <=> gamma-glutamyl-gamma aminobutyric acid + 2 H+ + NADH  (cytosol)
   Genes: g.207294.CDS.1657

17. methylthioadenosine nucleosidase (MTAN), EC 3.2.2.16, 3.2.2.9
   5-Methylthioadenosine + H2O => 5-Methylthio-D-ribose + Adenine  (cytosol)
   Genes: g.207294.CDS.1844 and g.207294.CDS.1844